# Citrate cycle (TCA cycle) - Chryseobacterium sp. T16E-39
KEGG pathway chry00020
Organism: Chryseobacterium sp. T16E-39 (Prokaryotes > Bacteria > Bacteroidota > Chryseobacterium)
Projected from a reference pathway through KEGG orthologs, so not all of it need apply to this organism.
Class: Metabolism > Carbohydrate metabolism

Citrate cycle (TCA cycle, Krebs cycle) (module M00009, complete in this genome):
1. Acetyl-CoA + Oxaloacetate <=> Citrate. Citrate + CoA <=> Acetyl-CoA + H2O + Oxaloacetate (R00351, EC 2.3.3.1). Catalysed by citrate synthase: CEY12_16850.
2. Citrate <=> Isocitrate. Citrate <=> cis-Aconitate + H2O (R01325, EC 4.2.1.3). Catalysed by aconitate hydratase: acnA (CEY12_03810), CEY12_13070; aconitate hydratase 2 / 2-methylisocitrate dehydratase: CEY12_13065. Then: Isocitrate <=> cis-Aconitate + H2O (R01900, EC 4.2.1.3). Catalysed by aconitate hydratase: acnA, CEY12_13070; aconitate hydratase 2 / 2-methylisocitrate dehydratase: CEY12_13065. Alternatively: Citrate <=> Isocitrate (R01324, EC 4.2.1.3). Catalysed by aconitate hydratase: acnA, CEY12_13070; aconitate hydratase 2 / 2-methylisocitrate dehydratase: CEY12_13065.
3. Isocitrate => 2-Oxoglutarate. Isocitrate + NADP+ <=> Oxalosuccinate + NADPH + H+ (R01899, EC 1.1.1.42). Catalysed by isocitrate dehydrogenase: CEY12_06690. Then: Oxalosuccinate <=> 2-Oxoglutarate + CO2 (R00268, EC 1.1.1.42). Catalysed by isocitrate dehydrogenase: CEY12_06690. Alternatively: Isocitrate + NADP+ <=> 2-Oxoglutarate + CO2 + NADPH + H+ (R00267, EC 1.1.1.42). Catalysed by isocitrate dehydrogenase: CEY12_06690.
4. 2-Oxoglutarate + Enzyme N6-(lipoyl)lysine => [Dihydrolipoyllysine-residue succinyltransferase] S-succinyldihydrolipoyllysine. 2-Oxoglutarate + Thiamin diphosphate <=> 3-Carboxy-1-hydroxypropyl-ThPP + CO2 (R00621, EC 1.2.4.2). Catalysed by 2-oxoglutarate dehydrogenase E1 component: CEY12_05130. Then: 3-Carboxy-1-hydroxypropyl-ThPP + Enzyme N6-(lipoyl)lysine <=> [Dihydrolipoyllysine-residue succinyltransferase] S-succinyldihydrolipoyllysine + Thiamin diphosphate (R03316, EC 1.2.4.2). Catalysed by 2-oxoglutarate dehydrogenase E1 component: CEY12_05130. Alternatively: 2-Oxoglutarate + Enzyme N6-(lipoyl)lysine <=> [Dihydrolipoyllysine-residue succinyltransferase] S-succinyldihydrolipoyllysine + CO2 (R01700, EC 1.2.4.2). Catalysed by 2-oxoglutarate dehydrogenase E1 component: CEY12_05130.
5. [Dihydrolipoyllysine-residue succinyltransferase] S-succinyldihydrolipoyllysine <=> Succinyl-CoA + Enzyme N6-(dihydrolipoyl)lysine. Succinyl-CoA + Enzyme N6-(dihydrolipoyl)lysine <=> CoA + [Dihydrolipoyllysine-residue succinyltransferase] S-succinyldihydrolipoyllysine (R02570, EC 2.3.1.61). Catalysed by 2-oxoglutarate dehydrogenase E2 component (dihydrolipoamide succinyltransferase): CEY12_05045, CEY12_05125.
6. Enzyme N6-(dihydrolipoyl)lysine <=> Enzyme N6-(lipoyl)lysine. Enzyme N6-(dihydrolipoyl)lysine + NAD+ <=> Enzyme N6-(lipoyl)lysine + NADH + H+ (R07618, EC 1.8.1.4). Catalysed by dihydrolipoyl dehydrogenase: lpdA (CEY12_00225), lpdA (CEY12_05370), lpdA (CEY12_07210).
7. Succinyl-CoA <=> Succinate. ATP + Succinate + CoA <=> ADP + Orthophosphate + Succinyl-CoA (R00405, EC 6.2.1.5). Catalysed by succinyl-CoA synthetase alpha subunit: CEY12_09545; succinyl-CoA synthetase beta subunit: CEY12_10925.
8. Succinate <=> Fumarate. Quinone + Succinate <=> Hydroquinone + Fumarate (R02164, EC 1.3.5.1). Catalysed by succinate dehydrogenase flavoprotein subunit: sdhA (CEY12_09125), sdhA (CEY12_11935); succinate dehydrogenase iron-sulfur subunit: CEY12_09130, CEY12_11925; succinate dehydrogenase cytochrome b subunit: CEY12_09120, CEY12_03880, CEY12_11940.
9. Fumarate <=> (S)-Malate. (S)-Malate <=> Fumarate + H2O (R01082, EC 4.2.1.2). Catalysed by fumarate hydratase, class I: CEY12_13475; fumarate hydratase, class II: fumC (CEY12_13480).
10. (S)-Malate => Oxaloacetate. (S)-Malate + NAD+ <=> Oxaloacetate + NADH + H+ (R00342, EC 1.1.1.37). Catalysed by malate dehydrogenase: CEY12_09095. Alternatively: (S)-Malate + Quinone <=> Oxaloacetate + Hydroquinone (R00361, EC 1.1.5.4). Catalysed by malate dehydrogenase (quinone): mqo (CEY12_18545).

Pyruvate oxidation, pyruvate => acetyl-CoA (module M00307, complete in this genome):
1. Pyruvate + Thiamin diphosphate => 2-(alpha-Hydroxyethyl)thiamine diphosphate. Pyruvate + Thiamin diphosphate <=> 2-(alpha-Hydroxyethyl)thiamine diphosphate + CO2 (R00014, EC 1.2.4.1). Catalysed by pyruvate dehydrogenase E1 component subunit alpha: pdhA (CEY12_02365); pyruvate dehydrogenase E1 component subunit beta: CEY12_10185.
2. 2-(alpha-Hydroxyethyl)thiamine diphosphate + Enzyme N6-(lipoyl)lysine <=> [Dihydrolipoyllysine-residue acetyltransferase] S-acetyldihydrolipoyllysine + Thiamin diphosphate (R03270, EC 1.2.4.1). Catalysed by pyruvate dehydrogenase E1 component subunit alpha: pdhA; pyruvate dehydrogenase E1 component subunit beta: CEY12_10185.
3. [Dihydrolipoyllysine-residue acetyltransferase] S-acetyldihydrolipoyllysine <=> Acetyl-CoA + Enzyme N6-(dihydrolipoyl)lysine. Acetyl-CoA + Enzyme N6-(dihydrolipoyl)lysine <=> CoA + [Dihydrolipoyllysine-residue acetyltransferase] S-acetyldihydrolipoyllysine (R02569, EC 2.3.1.12). Catalysed by pyruvate dehydrogenase E2 component (dihydrolipoyllysine-residue acetyltransferase): CEY12_02370.
  Alternative to steps 1-3: Pyruvate => Acetyl-CoA. Pyruvate + CoA + NAD+ <=> Acetyl-CoA + CO2 + NADH + H+ (R00209, EC 1.2.1.104). Catalysed by pyruvate dehydrogenase E1 component subunit alpha: pdhA; pyruvate dehydrogenase E1 component subunit beta: CEY12_10185; dihydrolipoyl dehydrogenase: lpdA; pyruvate dehydrogenase E2 component (dihydrolipoyllysine-residue acetyltransferase): CEY12_02370.
4. Enzyme N6-(dihydrolipoyl)lysine <=> Enzyme N6-(lipoyl)lysine. Reaction R07618 (lpdA), as in step 6 of module M00009.

Further reactions:
  Oxaloacetate => Phosphoenolpyruvate. ATP + Oxaloacetate <=> ADP + Phosphoenolpyruvate + CO2 (R00341, EC 4.1.1.49). Catalysed by phosphoenolpyruvate carboxykinase (ATP): pckA (CEY12_16245).

Modules complete in this genome:
  Citrate cycle, first carbon oxidation, oxaloacetate => 2-oxoglutarate (M00010)
  Citrate cycle, second carbon oxidation, 2-oxoglutarate => oxaloacetate (M00011)
  Gluconeogenesis, oxaloacetate => fructose-6P (M00003)
  Citrate cycle (TCA cycle, Krebs cycle) (M00009)
  Pyruvate oxidation, pyruvate => acetyl-CoA (M00307)
  Methylcitrate cycle (M00982)
